Pathway: 2-Oxocarboxylic acid metabolism - Humisphaera borealis
KEGG pathway hbs01210
Organism: Humisphaera borealis (Prokaryotes > Bacteria > Planctomycetota > Humisphaera)
Genes are placed on KEGG's reference pathway by orthology. The organism may not use every step.
Class: Pathway map

2-Oxocarboxylic acids, also called 2-oxo acids and alpha-keto acids, are the most elementary set of metabolites that includes pyruvate (2-oxopropanoate), 2-oxobutanoate, oxaloacetate (2-oxosuccinate) and 2-oxoglutarate. This diagram illustrates the architecture of chain extension and modification reaction modules for 2-oxocarboxylic acids. The chain extension module RM001 is a tricarboxylic pathway where acetyl-CoA derived carbon is used to extend the chain length by one. The chain modification modules RM002 (including RM032) and RM033, together with a reductive amination step (RC00006 or RC00036), generate basic and branched-chain amino acids, respectively. The modification module RM030 is used in the biosynthesis of glucosinolates, a class of plant secondary metabolites, for conversion to oxime followed by addition of thio-glucose moiety. Furthermore, the chain extension from 2-oxoadipate to 2-oxosuberate is followed by coenzyme B biosynthesis in methonogenic archaea.

## Valine/isoleucine biosynthesis, pyruvate => valine / 2-oxobutanoate => isoleucine (module M00019, complete in this genome)
(1) Pyruvate => (S)-2-Acetolactate. (S)-2-Acetolactate + CO2 <=> 2 Pyruvate (R00226, EC 2.2.1.6). Catalysed by acetolactate synthase I/II/III large subunit: ilvB (IPV69_12980); acetolactate synthase I/III small subunit: ilvN (IPV69_09565).
(2) (S)-2-Acetolactate <=> 3-Hydroxy-3-methyl-2-oxobutanoic acid (R05071, EC 1.1.1.86). Catalysed by ketol-acid reductoisomerase: ilvC (IPV69_21535).
(3) 3-Hydroxy-3-methyl-2-oxobutanoic acid => (R)-2,3-Dihydroxy-3-methylbutanoate. (R)-2,3-Dihydroxy-3-methylbutanoate + NADP+ <=> 3-Hydroxy-3-methyl-2-oxobutanoic acid + NADPH + H+ (R04440, EC 1.1.1.86). Catalysed by ketol-acid reductoisomerase: ilvC.
- Alternative to steps 2-3: (S)-2-Acetolactate => (R)-2,3-Dihydroxy-3-methylbutanoate. (R)-2,3-Dihydroxy-3-methylbutanoate + NADP+ <=> (S)-2-Acetolactate + NADPH + H+ (R04439, EC 1.1.1.86). Catalysed by ketol-acid reductoisomerase: ilvC.
(4) (R)-2,3-Dihydroxy-3-methylbutanoate => 3-Methyl-2-oxobutanoic acid. (R)-2,3-Dihydroxy-3-methylbutanoate <=> 3-Methyl-2-oxobutanoic acid + H2O (R04441, EC 4.2.1.9). Catalysed by dihydroxy-acid dehydratase: ilvD (IPV69_03530).
(5) 3-Methyl-2-oxobutanoic acid <=> L-Valine. L-Valine + 2-Oxoglutarate <=> 3-Methyl-2-oxobutanoic acid + L-Glutamate (R01214, EC 2.6.1.42). Catalysed by branched-chain amino acid aminotransferase: IPV69_00455, ilvE (IPV69_25545).
(6) New starting compound: 2-Oxobutanoate => (S)-2-Aceto-2-hydroxybutanoate. Pyruvate + 2-Oxobutanoate <=> (S)-2-Aceto-2-hydroxybutanoate + CO2 (R08648, EC 2.2.1.6). Catalysed by acetolactate synthase I/II/III large subunit: ilvB; acetolactate synthase I/III small subunit: ilvN.
(7) (S)-2-Aceto-2-hydroxybutanoate <=> (R)-3-Hydroxy-3-methyl-2-oxopentanoate (R05069, EC 1.1.1.86). Catalysed by ketol-acid reductoisomerase: ilvC.
(8) (R)-3-Hydroxy-3-methyl-2-oxopentanoate => (R)-2,3-Dihydroxy-3-methylpentanoate. (R)-2,3-Dihydroxy-3-methylpentanoate + NADP+ <=> (R)-3-Hydroxy-3-methyl-2-oxopentanoate + NADPH + H+ (R05068, EC 1.1.1.86). Catalysed by ketol-acid reductoisomerase: ilvC.
(9) (R)-2,3-Dihydroxy-3-methylpentanoate => (S)-3-Methyl-2-oxopentanoic acid. (R)-2,3-Dihydroxy-3-methylpentanoate <=> (S)-3-Methyl-2-oxopentanoic acid + H2O (R05070, EC 4.2.1.9). Catalysed by dihydroxy-acid dehydratase: ilvD.
(10) (S)-3-Methyl-2-oxopentanoic acid <=> L-Isoleucine. L-Isoleucine + 2-Oxoglutarate <=> (S)-3-Methyl-2-oxopentanoic acid + L-Glutamate (R02199, EC 2.6.1.42). Catalysed by branched-chain amino acid aminotransferase: IPV69_00455, ilvE.

## Citrate cycle, first carbon oxidation, oxaloacetate => 2-oxoglutarate (module M00010, complete in this genome)
(1) Oxaloacetate + Acetyl-CoA => Citrate. Citrate + CoA <=> Acetyl-CoA + H2O + Oxaloacetate (R00351, EC 2.3.3.1). Catalysed by citrate synthase: IPV69_10150.
(2) Citrate => Isocitrate. Citrate <=> cis-Aconitate + H2O (R01325, EC 4.2.1.3). Catalysed by aconitate hydratase: acnA (IPV69_00950). Then: Isocitrate <=> cis-Aconitate + H2O (R01900, EC 4.2.1.3). Catalysed by aconitate hydratase: acnA. Alternatively: Citrate <=> Isocitrate (R01324, EC 4.2.1.3). Catalysed by aconitate hydratase: acnA.
(3) Isocitrate => 2-Oxoglutarate. Isocitrate + NADP+ <=> Oxalosuccinate + NADPH + H+ (R01899, EC 1.1.1.42). Catalysed by isocitrate dehydrogenase: icd (IPV69_21210). Then: Oxalosuccinate <=> 2-Oxoglutarate + CO2 (R00268, EC 1.1.1.42). Catalysed by isocitrate dehydrogenase: icd. Alternatively: Isocitrate + NADP+ <=> 2-Oxoglutarate + CO2 + NADPH + H+ (R00267, EC 1.1.1.42). Catalysed by isocitrate dehydrogenase: icd. Alternatively: Isocitrate + NAD+ <=> 2-Oxoglutarate + CO2 + NADH + H+ (R00709, EC 1.1.1.41). Catalysed by isocitrate dehydrogenase (NAD+): IPV69_00945.

## Ornithine biosynthesis, glutamate => ornithine (module M00028, complete in this genome)
(1) L-Glutamate => N-Acetyl-L-glutamate. Acetyl-CoA + L-Glutamate <=> CoA + N-Acetyl-L-glutamate (R00259, EC 2.3.1.1). Catalysed by amino-acid N-acetyltransferase: IPV69_09460; glutamate N-acetyltransferase / amino-acid N-acetyltransferase: argJ (IPV69_14310).
(2) N-Acetyl-L-glutamate => N-Acetyl-L-glutamate 5-phosphate. ATP + N-Acetyl-L-glutamate <=> ADP + N-Acetyl-L-glutamate 5-phosphate (R02649, EC 2.7.2.8). Catalysed by acetylglutamate kinase: argB (IPV69_16350).
(3) N-Acetyl-L-glutamate 5-phosphate => N-Acetyl-L-glutamate 5-semialdehyde. N-Acetyl-L-glutamate 5-semialdehyde + Orthophosphate + NADP+ <=> N-Acetyl-L-glutamate 5-phosphate + NADPH + H+ (R03443, EC 1.2.1.38). Catalysed by N-acetyl-gamma-glutamyl-phosphate reductase: IPV69_19300.
(4) N-Acetyl-L-glutamate 5-semialdehyde => N-Acetylornithine. N-Acetylornithine + 2-Oxoglutarate <=> N-Acetyl-L-glutamate 5-semialdehyde + L-Glutamate (R02283, EC 2.6.1.11). Catalysed by acetylornithine/N-succinyldiaminopimelate aminotransferase: IPV69_07120.
(5) N-Acetylornithine => L-Ornithine. N-Acetylornithine + L-Glutamate <=> L-Ornithine + N-Acetyl-L-glutamate (R02282, EC 2.3.1.35). Catalysed by glutamate N-acetyltransferase / amino-acid N-acetyltransferase: argJ.

## Leucine biosynthesis, 2-oxoisovalerate => 2-oxoisocaproate (module M00432, complete in this genome)
(1) 3-Methyl-2-oxobutanoic acid + Acetyl-CoA => alpha-Isopropylmalate. alpha-Isopropylmalate + CoA <=> Acetyl-CoA + 3-Methyl-2-oxobutanoic acid + H2O (R01213, EC 2.3.3.13). Catalysed by 2-isopropylmalate synthase: IPV69_04940, IPV69_10460.
(2) alpha-Isopropylmalate => (2R,3S)-3-Isopropylmalate. alpha-Isopropylmalate <=> 2-Isopropylmaleate + H2O (R03968, EC 4.2.1.33). Catalysed by 3-isopropylmalate/(R)-2-methylmalate dehydratase large subunit: IPV69_17445; 3-isopropylmalate/(R)-2-methylmalate dehydratase small subunit: IPV69_12020. Then: (2R,3S)-3-Isopropylmalate <=> 2-Isopropylmaleate + H2O (R04001, EC 4.2.1.33). Catalysed by 3-isopropylmalate/(R)-2-methylmalate dehydratase large subunit: IPV69_17445; 3-isopropylmalate/(R)-2-methylmalate dehydratase small subunit: IPV69_12020.
(3) (2R,3S)-3-Isopropylmalate => 4-Methyl-2-oxopentanoate. (2R,3S)-3-Isopropylmalate + NAD+ <=> (2S)-2-Isopropyl-3-oxosuccinate + NADH + H+ (R04426, EC 1.1.1.85). Catalysed by 3-isopropylmalate dehydrogenase: IPV69_01765. Then: 4-Methyl-2-oxopentanoate + CO2 <=> (2S)-2-Isopropyl-3-oxosuccinate (R01652). Non-enzymatic.

## Isoleucine biosynthesis, pyruvate => 2-oxobutanoate (module M00535, partly present)
(1) Pyruvate => (R)-2-Methylmalate. Reaction R07399. No gene is listed for this step.
(2) (R)-2-Methylmalate => 2-Methylmaleate. (R)-2-Methylmalate <=> 2-Methylmaleate + H2O (R03896, EC 4.2.1.35). Catalysed by 3-isopropylmalate/(R)-2-methylmalate dehydratase large subunit: IPV69_17445; 3-isopropylmalate/(R)-2-methylmalate dehydratase small subunit: IPV69_12020.
(3) 2-Methylmaleate => D-erythro-3-Methylmalate. 2-Methylmaleate + H2O <=> D-erythro-3-Methylmalate (R03898, EC 4.2.1.35). Catalysed by 3-isopropylmalate/(R)-2-methylmalate dehydratase large subunit: IPV69_17445; 3-isopropylmalate/(R)-2-methylmalate dehydratase small subunit: IPV69_12020.
(4) D-erythro-3-Methylmalate => 2-Oxobutanoate. 2-Oxobutanoate + CO2 + NADH + H+ <=> D-erythro-3-Methylmalate + NAD+ (R00994, EC 1.1.1.85). Catalysed by 3-isopropylmalate dehydrogenase: IPV69_01765.

## Further reactions
- L-Aspartate => 4-Phospho-L-aspartate. ATP + L-Aspartate <=> ADP + 4-Phospho-L-aspartate (R00480, EC 2.7.2.4). Catalysed by aspartate kinase: IPV69_17570.
- 4-Phospho-L-aspartate => L-Aspartate 4-semialdehyde. L-Aspartate 4-semialdehyde + Orthophosphate + NADP+ <=> 4-Phospho-L-aspartate + NADPH + H+ (R02291, EC 1.2.1.11). Catalysed by aspartate-semialdehyde dehydrogenase: IPV69_12605.
- Links 2-Oxoglutarate + L-Phenylalanine and L-Glutamate + Phenylpyruvate. L-Phenylalanine + 2-Oxoglutarate <=> Phenylpyruvate + L-Glutamate (R00694, EC 2.6.1.1). Catalysed by aspartate aminotransferase: IPV69_03270.
- Links 2-Oxoglutarate + L-Tyrosine and L-Glutamate + 3-(4-Hydroxyphenyl)pyruvate. L-Tyrosine + 2-Oxoglutarate <=> 3-(4-Hydroxyphenyl)pyruvate + L-Glutamate (R00734, EC 2.6.1.1). Catalysed by aspartate aminotransferase: IPV69_03270.
- 2-Oxoglutarate => Succinyl-CoA. 2-Oxoglutarate + CoA + NAD+ <=> Succinyl-CoA + CO2 + NADH + H+ (R08549, EC 1.2.1.105). Catalysed by 2-oxoglutarate dehydrogenase E1 component: IPV69_19675; dihydrolipoyl dehydrogenase: lpdA (IPV69_05350), lpdA (IPV69_22215); 2-oxoglutarate dehydrogenase E2 component (dihydrolipoamide succinyltransferase): odhB (IPV69_19670).
- 2-Oxoadipate => Glutaryl-CoA. 2-Oxoadipate + CoA + NAD+ <=> Glutaryl-CoA + CO2 + NADH + H+ (R01933, EC 1.2.1.-). Catalysed by dihydrolipoyl dehydrogenase: lpdA; 2-oxoglutarate dehydrogenase E2 component (dihydrolipoamide succinyltransferase): odhB.
- 2-Oxoadipate <=> L-2-Aminoadipate. L-2-Aminoadipate + 2-Oxoglutarate <=> 2-Oxoadipate + L-Glutamate (R01939, EC 2.6.1.39). Catalysed by 2-aminoadipate transaminase: IPV69_14505.
- Pyruvate => Acetyl-CoA. Pyruvate + CoA + NAD+ <=> Acetyl-CoA + CO2 + NADH + H+ (R00209, EC 1.2.1.104). Catalysed by pyruvate dehydrogenase E1 component subunit alpha: IPV69_22235; pyruvate dehydrogenase E1 component subunit beta: IPV69_22230; dihydrolipoyl dehydrogenase: lpdA; pyruvate dehydrogenase E2 component (dihydrolipoyllysine-residue acetyltransferase): IPV69_05125, IPV69_22225.
- 3-Methyl-2-oxobutanoic acid => 2-Methylpropanoyl-CoA. 3-Methyl-2-oxobutanoic acid + CoA + NAD+ <=> 2-Methylpropanoyl-CoA + CO2 + NADH + H+ (R01210, EC 1.2.1.25). Catalysed by dihydrolipoyl dehydrogenase: lpdA.
- 2-Oxobutanoate <=> (S)-2-Aminobutanoate. (S)-2-Aminobutanoate + 2-Oxoglutarate <=> 2-Oxobutanoate + L-Glutamate (R10991, EC 2.6.1.42). Catalysed by branched-chain amino acid aminotransferase: IPV69_00455, ilvE.
- (S)-3-Methyl-2-oxopentanoic acid => (S)-2-Methylbutanoyl-CoA. (S)-3-Methyl-2-oxopentanoic acid + CoA + NAD+ <=> (S)-2-Methylbutanoyl-CoA + CO2 + NADH + H+ (R03171, EC 1.2.1.25). Catalysed by dihydrolipoyl dehydrogenase: lpdA.
- Oxaloacetate <=> L-Aspartate. L-Aspartate + 2-Oxoglutarate <=> Oxaloacetate + L-Glutamate (R00355, EC 2.6.1.1). Catalysed by aspartate aminotransferase: IPV69_03270.
- alpha-Isopropylmalate => (2R,3S)-3-Isopropylmalate. (2R,3S)-3-Isopropylmalate <=> alpha-Isopropylmalate (R10170, EC 4.2.1.33). Catalysed by 3-isopropylmalate/(R)-2-methylmalate dehydratase large subunit: IPV69_17445; 3-isopropylmalate/(R)-2-methylmalate dehydratase small subunit: IPV69_12020.
- (2R,3S)-3-Isopropylmalate => 4-Methyl-2-oxopentanoate. (2R,3S)-3-Isopropylmalate + NAD+ <=> 4-Methyl-2-oxopentanoate + CO2 + NADH + H+ (R10052, EC 1.1.1.85). Catalysed by 3-isopropylmalate dehydrogenase: IPV69_01765.
- 4-Methyl-2-oxopentanoate <=> L-Leucine. L-Leucine + 2-Oxoglutarate <=> 4-Methyl-2-oxopentanoate + L-Glutamate (R01090, EC 2.6.1.42). Catalysed by branched-chain amino acid aminotransferase: IPV69_00455, ilvE.
- 4-Methyl-2-oxopentanoate => 3-Methylbutanoyl-CoA. 4-Methyl-2-oxopentanoate + CoA + NAD+ <=> 3-Methylbutanoyl-CoA + CO2 + NADH + H+ (R01651, EC 1.2.1.25). Catalysed by dihydrolipoyl dehydrogenase: lpdA.
- L-Alanine <=> Pyruvate. L-Alanine + Glyoxylate <=> Pyruvate + Glycine (R00369, EC 2.6.1.-). Catalysed by 2-aminoadipate transaminase: IPV69_14505.
- 2-(2'-Methylthio)ethylmalic acid <=> 3-(2'-Methylthio)ethylmalic acid (R08620, EC 4.2.1.170). Catalysed by 3-isopropylmalate/(R)-2-methylmalate dehydratase large subunit: IPV69_17445.
- Links 2-Oxo-5-methylthiopentanoic acid and Homomethionine. 2-Oxo-5-methylthiopentanoic acid + L-Amino acid <=> Homomethionine + 2-Oxo acid (R08622, EC 2.6.1.-). Catalysed by branched-chain amino acid aminotransferase: IPV69_00455, ilvE.
- 2-(3'-Methylthio)propylmalic acid <=> 3-(3'-Methylthio)propylmalic acid (R08624, EC 4.2.1.170). Catalysed by 3-isopropylmalate/(R)-2-methylmalate dehydratase large subunit: IPV69_17445.
- Links 2-Oxo-6-methylthiohexanoic acid and Dihomomethionine. 2-Oxo-6-methylthiohexanoic acid + L-Amino acid <=> Dihomomethionine + 2-Oxo acid (R08626, EC 2.6.1.-). Catalysed by branched-chain amino acid aminotransferase: IPV69_00455, ilvE.
- 2-(4'-Methylthio)butylmalic acid <=> 3-(4'-Methylthio)butylmalic acid (R08628, EC 4.2.1.170). Catalysed by 3-isopropylmalate/(R)-2-methylmalate dehydratase large subunit: IPV69_17445.
- 2-(5'-Methylthio)pentylmalic acid <=> 3-(5'-Methylthio)pentylmalic acid (R08634, EC 4.2.1.170). Catalysed by 3-isopropylmalate/(R)-2-methylmalate dehydratase large subunit: IPV69_17445.
- 2-(6'-Methylthio)hexylmalic acid <=> 3-(6'-Methylthio)hexylmalic acid (R08641, EC 4.2.1.170). Catalysed by 3-isopropylmalate/(R)-2-methylmalate dehydratase large subunit: IPV69_17445.
- 2-(7'-Methylthio)heptylmalic acid <=> 3-(7'-Methylthio)heptylmalic acid (R08645, EC 4.2.1.170). Catalysed by 3-isopropylmalate/(R)-2-methylmalate dehydratase large subunit: IPV69_17445.

## Modules complete in this genome
- Valine/isoleucine biosynthesis, pyruvate => valine / 2-oxobutanoate => isoleucine (M00019)
- Ornithine biosynthesis, glutamate => ornithine (M00028)
- Citrate cycle, first carbon oxidation, oxaloacetate => 2-oxoglutarate (M00010)
- Citrate cycle, second carbon oxidation, 2-oxoglutarate => oxaloacetate (M00011)
- Leucine biosynthesis, 2-oxoisovalerate => 2-oxoisocaproate (M00432)
- Pyruvate oxidation, pyruvate => acetyl-CoA (M00307)

## Related pathways
- Citrate cycle (TCA cycle); Arginine biosynthesis; Alanine, aspartate and glutamate metabolism; Glycine, serine and threonine metabolism; Cysteine and methionine metabolism; Valine, leucine and isoleucine biosynthesis; Lysine biosynthesis; Lysine degradation; Pyruvate metabolism; Propanoate metabolism; Methane metabolism
